Murein Recycling in Leuconostoc carnosum JB16
Subsystem of EMBL GEMs Leuconostoc carnosum JB16, a genome-scale metabolic model of Leuconostoc carnosum JB16. It holds 10 reactions.
The model file names no subsystems; reactions are grouped by the subsystem or pathway that their identifiers have in BiGG, VMH, KEGG or MetaCyc, so a group may be only a fragment of its pathway.

1. Murein lytic transglycosylase (murein4p4p) (periplasm) (MLTGY1pp)
   Two linked disacharide tetrapeptide murein units (uncrosslinked, middle of chain) -> 2 N-Acetyl-D-glucosamine(anhydrous)N-Acetylmuramyl-tetrapeptide  (periplasm)

2. N-Acetyl-D-glucosamine(anhydrous)N-Acetylmuramyl-tetrapeptide amidase (periplasm) (AGM4PApp)
   N-Acetyl-D-glucosamine(anhydrous)N-Acetylmuramyl-tetrapeptide + H2O -> L-alanine-D-glutamate-meso-2,6-diaminoheptanedioate-D-alanine + N-Acetyl-D-glucosamine(anhydrous)N-Acetylmuramic acid  (periplasm)

3. Tetrapeptide L,D-carboxypeptidase (periplasm) (4PCPpp)
   L-alanine-D-glutamate-meso-2,6-diaminoheptanedioate-D-alanine + H2O -> L-alanine-D-glutamate-meso-2,6-diaminoheptanedioate + D-Alanine  (periplasm)

4. GlcNAc-anhMurNAc tetrapeptide transport in via proton symport (periplasm) (AGM4Pt2pp)
   N-Acetyl-D-glucosamine(anhydrous)N-Acetylmuramyl-tetrapeptide [periplasm] + H+ [periplasm] -> N-Acetyl-D-glucosamine(anhydrous)N-Acetylmuramyl-tetrapeptide [cytosol] + H+ [cytosol]

5. N-Acetyl-D-glucosamine(anhydrous)N-Acetylmuramyl-tetrapeptide amidase (AGM4PA)
   N-Acetyl-D-glucosamine(anhydrous)N-Acetylmuramyl-tetrapeptide + H2O -> L-alanine-D-glutamate-meso-2,6-diaminoheptanedioate-D-alanine + N-Acetyl-D-glucosamine(anhydrous)N-Acetylmuramic acid  (cytosol)

6. UDP-N-acetylmuramate:L-alanyl-gamma-D-glutamyl-meso-diaminopimelate-D-alanine ligase (UM4PL)
   L-alanine-D-glutamate-meso-2,6-diaminoheptanedioate-D-alanine + ATP + UDP-N-acetylmuramate -> ADP + H+ + Phosphate + UDP-N-acetylmuramoyl-L-alanyl-D-gamma-glutamyl-meso-2,6-diaminopimelate-D-alanine  (cytosol)

7. UDP-N-acetylmuramoyl-L-alanyl-D-gamma-glutamyl-meso-2,6-diaminopimelate-D-alanine L,D-carboxypeptidase (UM4PCP)
   H2O + UDP-N-acetylmuramoyl-L-alanyl-D-gamma-glutamyl-meso-2,6-diaminopimelate-D-alanine -> D-Alanine + UDP-N-acetylmuramoyl-L-alanyl-D-gamma-glutamyl-meso-2,6-diaminopimelate  (cytosol)

8. N-Acetyl-D-glucosamine(anhydrous)N-Acetylmuramyl beta -1,4-N-acetylglucosaminidase (AGMH)
   N-Acetyl-D-glucosamine(anhydrous)N-Acetylmuramic acid + H2O -> N-Acetyl-D-glucosamine + 1,6-anhydrous-N-Acetylmuramate  (cytosol)

9. N-acetylglucosamine kinase (ACGAMK), EC 2.7.1.59
   N-Acetyl-D-glucosamine + ATP -> N-Acetyl-D-glucosamine 6-phosphate + ADP + H+  (cytosol)

10. 1,6-anhydrous-N-Acetylmuramate kinase (ANHMK)
   1,6-anhydrous-N-Acetylmuramate + ATP + H2O -> N-acetylmuramate 6-phosphate + ADP + H+  (cytosol)